One subsystem of Lactobacillus paracasei strain DmW_181 (Tjmoutinho/Lactobacillus), a genome-scale metabolic model of Lacticaseibacillus paracasei: 14 reactions and 3 genes.
The model file names no subsystems; reactions are grouped by the subsystem or pathway that their identifiers have in BiGG, VMH, KEGG or MetaCyc, so a group may be only a fragment of its pathway.

1. L-Glutamate:tRNA(Glu) ligase (AMP-forming), EC 6.1.1.17, 6.1.1.24
   ATP + L-Glutamate + tRNA-Glu -> PPi + AMP + H+ + L-Glutamyl-tRNA-Glu  (cytosol)
   Genes: 1597__SBML_DOTpSBML_DOT__peg_._3222

2. Coproporphyrinogen:oxygen oxidoreductase(decarboxylating), EC 1.3.3.3
   O2 + 2 H+ + CoproporphyrinogenIII <-> 2 H2O + 2 CO2 + ProtoporphyrinogenIX  (cytosol)
   Genes: 1597__SBML_DOTpSBML_DOT__peg_._1206

3. protoheme ferro-lyase (protoporphyrin-forming), EC 4.99.1.1
   Protoporphyrin + Fe2+ <-> Heme + 2 H+  (cytosol)
   Genes: 1597__SBML_DOTpSBML_DOT__peg_._3451

4. Protoporphyrinogen-IX:oxygen oxidoreductase, EC 1.3.3.4
   6 H2O + 2 Protoporphyrin -> 3 O2 + 2 ProtoporphyrinogenIX  (cytosol)

5. ATP:cobinamide Cobeta-adenosyltransferase, EC 2.5.1.17
   ATP + H+ + Cobinamide -> Triphosphate + Adenosyl cobinamide  (cytosol)

6. Adenosyl cobinamide kinase, EC 2.7.1.156
   ATP + Adenosyl cobinamide -> ADP + H+ + Adenosyl cobinamide phosphate  (cytosol)

7. Adenosyl cobinamide phosphate guanyltransferase, EC 2.7.7.62
   GTP + Adenosyl cobinamide phosphate -> PPi + H+ + Adenosylcobinamide-GDP  (cytosol)

8. Adenosylcobalamin 5'-phosphate synthase, EC 2.7.8.26
   alpha-Ribazole + Adenosylcobinamide-GDP -> H+ + GMP + Calomide  (cytosol)

9. Nicotinate-nucleotide:dimethylbenzimidazole phospho-D-ribosyltransferase, EC 2.4.2.21
   Nicotinate ribonucleotide + Dimethylbenzimidazole -> H+ + Niacin + alpha-Ribazole 5'-phosphate  (cytosol)

10. alpha-ribazole 5-phosphate phosphatase, EC 3.1.3.73
   H2O + alpha-Ribazole 5'-phosphate -> Phosphate + alpha-Ribazole  (cytosol)

11. Uroporphyrinogen-III carboxy-lyase, EC 4.1.1.37
   4 CO2 + CoproporphyrinogenIII -> 4 H+ + UroporphyrinogenIII  (cytosol)

12. S-Adenosyl-L-methionine:uroporphyrin-III C-methyltransferase, EC 2.1.1.107
   2 S-Adenosyl-L-methionine + UroporphyrinogenIII -> 2 S-Adenosyl-homocysteine + H+ + Precorrin 2  (cytosol)

13. S-Adenosyl-L-methionine:uroporphyrin-III C-methyltransferase, EC 1.3.1.76
   NAD + Precorrin 2 -> NADH + 2 H+ + Sirohydrochlorin  (cytosol)

14. S-Adenosyl-L-methionine:uroporphyrin-III C-methyltransferase, EC 4.99.1.4
   Sirohydrochlorin + Fe2+ -> 2 H+ + Siroheme  (cytosol)

Subsystem: Porphyrin and chlorophyll metabolism